Monobactam biosynthesis - Rhodococcus sp. WB9
KEGG pathway rhwb00261
Organism: Rhodococcus sp. WB9 (Prokaryotes > Bacteria > Actinomycetota > Rhodococcus)
Genes are placed on KEGG's reference pathway by orthology. The organism may not use every step.
Class: Metabolism > Biosynthesis of other secondary metabolites

Monobactams are beta-lactam antibiotics containing a monocyclic beta-lactam nucleus, which is structurally different from penicillin and cephalosporin core structures with another fused ring. This diagram shows biosynthesis of nocardicin A, a naturally occurring monobactam, via the pentapeptide formed by condensation of L-4-hydroxyphenylglycine (L-pHPG), L-arginine and L-serine. Other naturally occurring monobactams are also shown but the biosynthetic pathway is not yet fully characterized. Sulfazecin and other 3-aminomonobactamic acid derivatives are derived from serine or threonine, and tabtoxinine-beta-lactam is a phytotoxin. Aztreonam, a synthetic monobactam originally isolated as SQ 26,180 from Chromobacterium violaceum, is the first clinically used monobactam.

Reactions
* L-4-Hydroxyphenylglycine + L-Arginine + L-Serine => Nocardicin G. 5 ATP + 3 L-4-Hydroxyphenylglycine + L-Arginine + L-Serine + H2O <=> 5 AMP + 5 Diphosphate + Nocardicin G + L-4-Hydroxyphenylglycyl-L-arginine (R10880). Catalysed by MbtH protein: FND50_06430.
* Nocardicin C => Nocardicin A. Nocardicin C + 4 Reduced ferredoxin + 4 H+ + 2 Oxygen <=> Nocardicin A + 4 Oxidized ferredoxin + 3 H2O (R10882, EC 1.14.15.43). Catalysed by nocardicin C N-oxygenase: FND50_30435.
